Sesquiterpenoid and triterpenoid biosynthesis in Nostoc sp. PCC 7107
Subsystem of Path2Models BMID000000142773, a genome-scale metabolic model of Nostoc sp. PCC 7107. It holds 4 reactions and 2 genes.
The model assigns no subsystems; reactions are grouped by the KEGG pathway of their KEGG reaction, so a group may be only a fragment of its pathway. Arrows are two-way because the pipeline did not curate directions.

1. farnesyl-diphosphate:farnesyl-diphosphate farnesyltransferase, EC 2.5.1.-, 2.5.1.103, 2.5.1.21, 2.5.1.96
   2 Farnesyl diphosphate ⇌ diphosphate(3-) + presqualene diphosphate  (intracellular)
   Genes: Nos7107_3780
   KEGG R00702

2. presqualene-diphosphate diphosphate-lyase (reducing, squalene-forming), EC 1.3.1.-, 1.3.1.96, 2.5.1.21
   H(+) + presqualene diphosphate + NADPH ⇌ diphosphate(3-) + squalene + NADP(+)  (intracellular)
   Genes: Nos7107_3780
   KEGG R02872

3. squalene mutase (cyclizing), EC 5.4.99.17
   squalene ⇌ hop-22(29)-ene  (intracellular)
   Genes: Nos7107_0414
   KEGG R07322

4. squalene mutase (cyclizing), EC 4.2.1.129, 5.4.99.17
   H2O + squalene ⇌ hopan-22-ol  (intracellular)
   Genes: Nos7107_0414
   KEGG R07323